C_beijerinckii_791 (DriesClose/Validation-PaRMMoSaHN): Escherichia coli serotype O:85/Salmonella enterica serotype O:17 O antigen biosynthesis
Organism: an organism or community that the file does not name
4 reactions and 3 genes.

reaction | equation | compartment | EC | gene rule | PMID
UDP-N-acetyl-D-glucosamine 2-epimerase | H2O + UDP-N-acetylglucosamine -> UDP + N-Acetyl-D-mannosamine | cytosol | 5.1.3.14 | HFBJIN_02330 or HFBJIN_23490 | -
UDP-N-acetyl-D-glucosamine 2-epimerase | UDP-N-acetylglucosamine <-> UDP-N-acetyl-D-mannosamine | cytosol | 5.1.3.14 | HFBJIN_02330 or HFBJIN_23490 | -
N-acetyl-D-mannosamine N-acetylmannosaminohydrolase | H2O + UDP-N-acetyl-D-mannosamine -> UDP + N-Acetyl-D-mannosamine | cytosol | 5.1.3.14 | HFBJIN_02330 or HFBJIN_23490 | -
UDP-N-acetyl-D-glucosamine:undecaprenyl-phosphate N-acetyl-D-glucosamine phosphotransferase | UDP-N-acetylglucosamine + Undecaprenylphosphate <-> UMP + Undecaprenyl diphospho N-acetyl-glucosamine | cytosol | 2.7.8.33 | HFBJIN_07560 | -

Genes: HFBJIN_02330, HFBJIN_23490, HFBJIN_07560